1101_or_mb1_mdr_rdr_dp_mb2_lib_bz_fix (JorgeAEP/JorgeEspejel_MasterThesis): Vitamins and Cofactor Biosynthesis
Organism: an organism or community that the file does not name
6 reactions and 6 genes.
The model file names no subsystems; reactions are grouped by the subsystem or pathway that their identifiers have in BiGG, VMH, KEGG or MetaCyc, so a group may be only a fragment of its pathway.

- Adenosyl-cobyric acid + 1-Aminopropan-2-ol + ATP -> Adenosyl cobinamide + ADP + H+ + Phosphate in the cytosol. Adenosylcobinamide-phosphate synthase (EC 6.3.1.10), encoded by HAOEBK_04243 or HAOEBK_04244.
- 4-Amino-5-hydroxymethyl-2-methylpyrimidine + CTP -> 4-Amino-2-methyl-5-phosphomethylpyrimidine + CDP + H+ in the cytosol. Hydroxymethylpyrimidine kinase (CTP), encoded by HAOEBK_02218.
- 4-Amino-5-hydroxymethyl-2-methylpyrimidine + UTP -> 4-Amino-2-methyl-5-phosphomethylpyrimidine + H+ + UDP in the cytosol. Hydroxymethylpyrimidine kinase (UTP), encoded by HAOEBK_02218.
- 4-Amino-5-hydroxymethyl-2-methylpyrimidine + GTP -> 4-Amino-2-methyl-5-phosphomethylpyrimidine + GDP + H+ in the cytosol. Hydroxymethylpyrimidine kinase (GTP), encoded by HAOEBK_02218.
- FADH2 + H+ + 5,10-Methylenetetrahydrofolate -> 5-Methyltetrahydrofolate + FAD in the cytosol. 5,10-methylenetetrahydrofolate reductase (FADH2) (EC 1.7.99.5), encoded by HAOEBK_01097 or HAOEBK_04282.
- D-4'-Phosphopantothenate + CTP + L-Cysteine -> N-((R)-4-Phosphopantothenoyl)-L-cysteine + CDP + H+ + Phosphate in the cytosol. Phosphopantothenate-cysteine ligase (EC 6.3.2.5), encoded by HAOEBK_02223.

Genes: HAOEBK_04243, HAOEBK_04244, HAOEBK_02218, HAOEBK_01097, HAOEBK_04282, HAOEBK_02223